# Cardiolipin Biosynthesis CL(18:2(9Z,12Z)/18:0/22:6(4Z,7Z,10Z,13Z,16Z,19Z)/22:5(4Z,7Z,10Z,13Z,16Z)) (SMP0657274)

Organism: Rattus norvegicus
Category: Metabolite Pathway / Metabolic

## Summary
Cardiolipin (CL) is an important component of the inner mitochondrial membrane where it constitutes about 20% of the total lipid composition. It is essential for the optimal function of numerous enzymes that are involved in mitochondrial energy metabolism (Wikipedia). Cardiolipin biosynthesis occurs mainly in the mitochondria, but there also exists an alternative synthesis route for CDP-diacylglycerol that takes place in the endoplasmic reticulum. This second route may supplement this pathway. All membrane-localized enzymes are coloured dark green in the image. First, dihydroxyacetone phosphate (or glycerone phosphate) from glycolysis is used by the cytosolic enzyme glycerol-3-phosphate dehydrogenase [NAD(+)] to synthesize sn-glycerol 3-phosphate. Second, the mitochondrial outer membrane enzyme glycerol-3-phosphate acyltransferase esterifies an acyl-group to the sn-1 position of sn-glycerol 3-phosphate to form 1-acyl-sn-glycerol 3-phosphate (lysophosphatidic acid or LPA). Third, the enzyme 1-acyl-sn-glycerol-3-phosphate acyltransferase converts LPA into phosphatidic acid (PA or 1,2-diacyl-sn-glycerol 3-phosphate) by esterifying an acyl-group to the sn-2 position of the glycerol backbone. PA is then transferred to the inner mitochondrial membrane to continue cardiolipin synthesis. Fourth, magnesium-dependent phosphatidate cytidylyltransferase catalyzes the conversion of PA into CDP-diacylglycerol. Fifth, CDP-diacylglycerol--glycerol-3-phosphate 3-phosphatidyltransferase synthesizes phosphatidylglycerophosphate (PGP). Sixth, phosphatidylglycerophosphatase and protein-tyrosine phosphatase dephosphorylates PGP to form phosphatidylglycerol (PG). Last, cardiolipin synthase catalyzes the synthesis of cardiolipin by transferring a phosphatidyl group from a second CDP-diacylglycerol to PG. It requires a divalent metal cation cofactor.

## References
PMID 15057822, PMID 22673903, PMID 15489334, PMID 15632090